# Degradation of aromatic compounds - Domibacillus sp. DTU_2020_1001157_1_SI_ALB_TIR_016
KEGG pathway dom01220
Organism: Domibacillus sp. DTU_2020_1001157_1_SI_ALB_TIR_016 (Prokaryotes > Bacteria > Bacilli > Domibacillus)
Derived from the reference map by orthology, which does not show that the pathway is active here.
Class: Pathway map

Microorganisms are known to be capable of degrading diverse chemical substances including man-made chemicals in the environment that are mostly aromatic compounds. This diagram illustrates combination patterns of reaction modules for biodegradation of aromatic compounds, consisting of three main types of ring dihydroxylation modules, followed by meta- or ortho-cleavage modules, together with an optional preprocessing module for converting methyl group to carboxyl group on the aromatic ring.

Reactions
- Catechol => 2-Hydroxymuconate semialdehyde. Catechol + Oxygen <=> 2-Hydroxymuconate semialdehyde (R00816, EC 1.13.11.2). Catalysed by catechol 2,3-dioxygenase: RRU94_11655.
- 2-Hydroxymuconate <=> gamma-Oxalocrotonate (R03966, EC 5.3.2.6). Catalysed by 4-oxalocrotonate tautomerase: RRU94_16015.
- 4-Hydroxy-2-oxopentanoate => Pyruvate + Acetaldehyde. Acetaldehyde + Pyruvate <=> 4-Hydroxy-2-oxopentanoate (R00750, EC 4.1.3.39). Catalysed by 4-hydroxy 2-oxovalerate aldolase: RRU94_00820, RRU94_02695.
- 4-Methylcatechol => 2-Hydroxy-5-methyl-cis,cis-muconic semialdehyde. 4-Methylcatechol + Oxygen <=> 2-Hydroxy-5-methyl-cis,cis-muconic semialdehyde (R05295, EC 1.13.11.2). Catalysed by catechol 2,3-dioxygenase: RRU94_11655.
- 2-Hydroxy-5-methyl-cis,cis-muconate <=> 2-Oxo-5-methyl-cis-muconate (R05389, EC 5.3.2.6). Catalysed by 4-oxalocrotonate tautomerase: RRU94_16015.
- 2-Carboxy-2,5-dihydro-5-oxofuran-2-acetate => 2-Oxo-2,3-dihydrofuran-5-acetate. 2-Carboxy-2,5-dihydro-5-oxofuran-2-acetate <=> 2-Oxo-2,3-dihydrofuran-5-acetate + CO2 (R03470, EC 4.1.1.44). Catalysed by 4-carboxymuconolactone decarboxylase: RRU94_06015.
- 2,3-Dihydroxytoluene => 2-Hydroxy-6-keto-2,4-heptadienoate. 2,3-Dihydroxytoluene + Oxygen <=> 2-Hydroxy-6-keto-2,4-heptadienoate (R04089, EC 1.13.11.2). Catalysed by catechol 2,3-dioxygenase: RRU94_11655.
- 4-Hydroxyphenylacetate => 3,4-Dihydroxyphenylacetate. 4-Hydroxyphenylacetate + Oxygen + NADH + H+ <=> 3,4-Dihydroxyphenylacetate + NAD+ + H2O (R02698, EC 1.14.14.9). Catalysed by 4-hydroxyphenylacetate 3-monooxygenase: hpaB (RRU94_04215).
- 3-Vinylcatechol => 2-Hydroxy-6-oxoocta-2,4,7-trienoate. 3-Vinylcatechol + Oxygen <=> 2-Hydroxy-6-oxoocta-2,4,7-trienoate (R05404, EC 1.13.11.2). Catalysed by catechol 2,3-dioxygenase: RRU94_11655.
- 1-Hydroxymethylnaphthalene => 1-Naphthaldehyde. 1-Hydroxymethylnaphthalene + NAD+ <=> 1-Naphthaldehyde + NADH + H+ (R06917, EC 1.1.1.1). Catalysed by S-(hydroxymethyl)glutathione dehydrogenase / alcohol dehydrogenase: RRU94_18735, RRU94_22230, RRU94_24170; alcohol dehydrogenase, propanol-preferring: adhP (RRU94_16310).
- (2-Naphthyl)methanol => 2-Naphthaldehyde. (2-Naphthyl)methanol + NAD+ <=> 2-Naphthaldehyde + NADH + H+ (R06927, EC 1.1.1.1). Catalysed by S-(hydroxymethyl)glutathione dehydrogenase / alcohol dehydrogenase: RRU94_18735, RRU94_22230, RRU94_24170; alcohol dehydrogenase, propanol-preferring: adhP.
